AGORA2 Escherichia coli 2726950: genome-scale metabolic model of Escherichia coli 2726950 (version 2.01)
AGORA2 reconstructs the metabolism of human-associated microbes: drafts from KBase/ModelSEED refined with the DEMETER pipeline (Heinken et al. 2023, PMID 36658342).

The model has 3576 reactions, 3104 metabolites and 1349 genes. Metabolites by compartment: cytosol 1980, extracellular space 562, periplasm 562.

Subsystems (reactions, genes):
- Transport, periplasmatic: 1150, 0
- Exchange/demand reaction: 583, 112
- Glycerophospholipid metabolism: 206, 69
- Drug metabolism: 185, 4
- Fatty acid synthesis: 132, 14
- Nucleotide interconversion: 86, 73
- Arginine and proline metabolism: 44, 68
- Cell wall biosynthesis: 39, 37
- Reactions with no subsystem: 39, 19
- Glycolysis/gluconeogenesis: 38, 62
- Xenobiotics metabolism: 38, 42
- Phenylalanine metabolism: 34, 38
- Pyruvate metabolism: 32, 59
- Pentose phosphate pathway: 32, 39
- Valine, leucine, and isoleucine metabolism: 31, 36
- Lipopolysaccharide biosynthesis: 30, 32
- Methionine and cysteine metabolism: 29, 37
- Folate metabolism: 29, 34
- Ubiquinone and other terpenoid-quinone biosynthesis: 28, 19
- Pentose and glucuronate interconversions: 27, 46
- Starch and sucrose metabolism: 27, 32
- Citric acid cycle: 26, 38
- Fructose and mannose metabolism: 25, 49
- Flavonoid, isoflavonoid, and polyphenol metabolism: 23, 21
- Pyrimidine synthesis: 23, 22
- Vitamin B12 metabolism: 21, 14
- Glyoxylate and dicarboxylate metabolism: 20, 40
- Lysine metabolism: 20, 22
- Glycine, serine, alanine, and threonine metabolism: 20, 34
- Terpenoid backbone biosynthesis: 20, 16
- Biotin metabolism: 19, 13
- Fatty acid oxidation: 19, 21
- NAD metabolism: 19, 27
- Tryptophan metabolism: 18, 26
- Peptide metabolism: 18, 10
- Propanoate metabolism: 17, 31
- Purine catabolism: 17, 19
- Aminosugar metabolism: 17, 32
- Pyrimidine catabolism: 16, 19
- Histidine metabolism: 16, 17
- Vitamin B6 metabolism: 15, 22
- Thiamine metabolism: 15, 19
- Vitamin B2 metabolism: 15, 17
- Miscellaneous: 14, 26
- Galactose metabolism: 14, 25
- CoA synthesis: 13, 11
- Purine synthesis: 13, 13
- Glutamate metabolism: 12, 22
- Sulfur metabolism: 12, 19
- Alanine and aspartate metabolism: 12, 17
- Glutathione metabolism: 11, 24
- Sphingolipid metabolism: 10, 9
- Tyrosine metabolism: 9, 16
- Butanoate metabolism: 9, 10
- Urea cycle: 9, 18
- Heme synthesis: 9, 10
- Inositol phosphate metabolism: 9, 8
- Beta-alanine metabolism: 8, 16
- Nucleotide sugar metabolism: 7, 13
- Nitrogen metabolism: 7, 6
- Ascorbate and aldarate metabolism: 6, 7
- Bile acid metabolism: 6, 2
- Plant polysaccharide degradation: 6, 5
- N-glycan degradation: 6, 6
- Others: 6, 8
- Aminobenzoate degradation: 5, 6
- Methane metabolism: 5, 7
- Cholesterol metabolism: 5, 4
- O-glycan degradation: 5, 2
- Unassigned: 5, 8
- Toluene degradation: 4, 4
- Nucleotide salvage pathway: 4, 6
- Phenylpropanoid biosynthesis: 4, 2
- Squalene and cholesterol synthesis: 4, 6
- Geraniol degradation: 4, 8
- Vitamin A metabolism: 4, 10
- Zeatin biosynthesis: 3, 3
- Fluorobenzoate degradation: 3, 1
- Benzoate degradation: 3, 2
- Tetrahydrobiopterin metabolism: 3, 2
- Primary amine metabolism: 3, 4
- Fatty acid biosynthesis: 3, 2
- ROS detoxification: 3, 8
- Atrazine degradation: 2, 2
- Oxidative phosphorylation: 2, 3
- Steroid metabolism: 2, 4
- Biosynthesis of siderophore group nonribosomal peptides: 2, 3
- Diterpenoid biosynthesis: 2, 1
- tRNA Charging: 2, 3
- Bile acid synthesis: 2, 9
- Taurine and hypotaurine metabolism: 2, 9
- Histone phosphorylation: 2, 4
- Limonene and pinene degradation: 2, 2
- Naphthalene degradation: 2, 4
- CoA catabolism: 2, 3
- Selenoamino acid metabolism: 2, 4
- Xylene degradation: 1, 1
- Carbon fixation pathways in prokaryotes: 1, 4
- Glycine, serine and threonine metabolism: 1, 1
- Transport, extracellular: 1, 0
- C5-branched dibasic acid metabolism: 1, 1
- Nicotine degradation: 1, 1
- Heparan sulfate degradation: 1, 2
- Glycosphingolipid metabolism: 1, 2
- Arachidonic acid metabolism: 1, 2
- D-Arginine and D-ornithine metabolism: 1, 2
- Cyanoamino acid metabolism: 1, 4
- Lipoate metabolism: 1, 2
- Carbon fixation in photosynthetic organisms: 1, 1
- Isoquinoline alkaloid biosynthesis: 1, 1